A KEGG organism pathway
Organism: Luteibacter rhizovicinus DSM 16549 (Prokaryotes > Bacteria > other Gammaproteobacteria > Luteibacter) (part 1 of 3)
Derived from the reference map by orthology, which does not show that the pathway is active here.

## Reaction sequence 1
1) Pyruvate <=> (S)-2-Acetolactate. (S)-2-Acetolactate + CO2 <=> 2 Pyruvate (R00226, EC 2.2.1.6). Catalysed by acetolactate synthase I/II/III large subunit: BJI69_08755; acetolactate synthase I/III small subunit: BJI69_08750.
2) (S)-2-Acetolactate <=> 3-Hydroxy-3-methyl-2-oxobutanoic acid (R05071, EC 1.1.1.86). Catalysed by ketol-acid reductoisomerase: BJI69_08760.
3) 3-Hydroxy-3-methyl-2-oxobutanoic acid <=> (R)-2,3-Dihydroxy-3-methylbutanoate. (R)-2,3-Dihydroxy-3-methylbutanoate + NADP+ <=> 3-Hydroxy-3-methyl-2-oxobutanoic acid + NADPH + H+ (R04440, EC 1.1.1.86). Catalysed by ketol-acid reductoisomerase: BJI69_08760.
* Alternative to steps 2-3: (S)-2-Acetolactate => (R)-2,3-Dihydroxy-3-methylbutanoate. (R)-2,3-Dihydroxy-3-methylbutanoate + NADP+ <=> (S)-2-Acetolactate + NADPH + H+ (R04439, EC 1.1.1.86). Catalysed by ketol-acid reductoisomerase: BJI69_08760.
4) (R)-2,3-Dihydroxy-3-methylbutanoate <=> 3-Methyl-2-oxobutanoic acid. (R)-2,3-Dihydroxy-3-methylbutanoate <=> 3-Methyl-2-oxobutanoic acid + H2O (R04441, EC 4.2.1.9). Catalysed by dihydroxy-acid dehydratase: BJI69_08765.
5) 3-Methyl-2-oxobutanoic acid <=> L-Valine. L-Valine + 2-Oxoglutarate <=> 3-Methyl-2-oxobutanoic acid + L-Glutamate (R01214, EC 2.6.1.42). Catalysed by branched-chain amino acid aminotransferase: BJI69_04170, BJI69_08785.
6) New starting compound: 2-Oxobutanoate <=> (S)-2-Aceto-2-hydroxybutanoate. Pyruvate + 2-Oxobutanoate <=> (S)-2-Aceto-2-hydroxybutanoate + CO2 (R08648, EC 2.2.1.6). Catalysed by acetolactate synthase I/II/III large subunit: BJI69_08755; acetolactate synthase I/III small subunit: BJI69_08750.
7) (S)-2-Aceto-2-hydroxybutanoate <=> (R)-3-Hydroxy-3-methyl-2-oxopentanoate (R05069, EC 1.1.1.86). Catalysed by ketol-acid reductoisomerase: BJI69_08760.
8) (R)-3-Hydroxy-3-methyl-2-oxopentanoate <=> (R)-2,3-Dihydroxy-3-methylpentanoate. (R)-2,3-Dihydroxy-3-methylpentanoate + NADP+ <=> (R)-3-Hydroxy-3-methyl-2-oxopentanoate + NADPH + H+ (R05068, EC 1.1.1.86). Catalysed by ketol-acid reductoisomerase: BJI69_08760.
9) (R)-2,3-Dihydroxy-3-methylpentanoate <=> (S)-3-Methyl-2-oxopentanoic acid. (R)-2,3-Dihydroxy-3-methylpentanoate <=> (S)-3-Methyl-2-oxopentanoic acid + H2O (R05070, EC 4.2.1.9). Catalysed by dihydroxy-acid dehydratase: BJI69_08765.
10) (S)-3-Methyl-2-oxopentanoic acid <=> L-Isoleucine. L-Isoleucine + 2-Oxoglutarate <=> (S)-3-Methyl-2-oxopentanoic acid + L-Glutamate (R02199, EC 2.6.1.42). Catalysed by branched-chain amino acid aminotransferase: BJI69_04170, BJI69_08785.

## Reaction sequence 2
1) 5-Phospho-alpha-D-ribose 1-diphosphate <=> 1-(5-Phospho-D-ribosyl)-ATP. 1-(5-Phospho-D-ribosyl)-ATP + Diphosphate <=> ATP + 5-Phospho-alpha-D-ribose 1-diphosphate (R01071, EC 2.4.2.17). Catalysed by ATP phosphoribosyltransferase: BJI69_13950.
2) 1-(5-Phospho-D-ribosyl)-ATP <=> Phosphoribosyl-AMP. 1-(5-Phospho-D-ribosyl)-ATP + H2O <=> Phosphoribosyl-AMP + Diphosphate (R04035, EC 3.6.1.31). Catalysed by phosphoribosyl-AMP cyclohydrolase / phosphoribosyl-ATP pyrophosphohydrolase: BJI69_13985.
3) Phosphoribosyl-AMP <=> 5-(5-Phospho-D-ribosylaminoformimino)-1-(5-phosphoribosyl)-imidazole-4-carboxamide. Phosphoribosyl-AMP + H2O <=> 5-(5-Phospho-D-ribosylaminoformimino)-1-(5-phosphoribosyl)-imidazole-4-carboxamide (R04037, EC 3.5.4.19). Catalysed by phosphoribosyl-AMP cyclohydrolase / phosphoribosyl-ATP pyrophosphohydrolase: BJI69_13985.
4) 5-(5-Phospho-D-ribosylaminoformimino)-1-(5-phosphoribosyl)-imidazole-4-carboxamide <=> N-(5'-Phospho-D-1'-ribulosylformimino)-5-amino-1-(5''-phospho-D-ribosyl)-4-imidazolecarboxamide (R04640, EC 5.3.1.16). Catalysed by phosphoribosylformimino-5-aminoimidazole carboxamide ribotide isomerase: BJI69_13975.
5) N-(5'-Phospho-D-1'-ribulosylformimino)-5-amino-1-(5''-phospho-D-ribosyl)-4-imidazolecarboxamide <=> D-erythro-1-(Imidazol-4-yl)glycerol 3-phosphate. N-(5'-Phospho-D-1'-ribulosylformimino)-5-amino-1-(5''-phospho-D-ribosyl)-4-imidazolecarboxamide + L-Glutamine <=> D-erythro-1-(Imidazol-4-yl)glycerol 3-phosphate + 1-(5'-Phosphoribosyl)-5-amino-4-imidazolecarboxamide + L-Glutamate (R04558, EC 4.3.2.10). Catalysed by imidazole glycerol-phosphate synthase subunit HisF: BJI69_13980; imidazole glycerol-phosphate synthase subunit HisH: BJI69_13970.
6) D-erythro-1-(Imidazol-4-yl)glycerol 3-phosphate <=> 3-(Imidazol-4-yl)-2-oxopropyl phosphate. D-erythro-1-(Imidazol-4-yl)glycerol 3-phosphate <=> 3-(Imidazol-4-yl)-2-oxopropyl phosphate + H2O (R03457, EC 4.2.1.19). Catalysed by imidazoleglycerol-phosphate dehydratase / histidinol-phosphatase: BJI69_13965.
7) 3-(Imidazol-4-yl)-2-oxopropyl phosphate <=> L-Histidinol phosphate. L-Histidinol phosphate + 2-Oxoglutarate <=> 3-(Imidazol-4-yl)-2-oxopropyl phosphate + L-Glutamate (R03243, EC 2.6.1.9). Catalysed by histidinol-phosphate aminotransferase: BJI69_13960, BJI69_14090.
8) L-Histidinol phosphate <=> L-Histidinol. L-Histidinol phosphate + H2O <=> L-Histidinol + Orthophosphate (R03013, EC 3.1.3.15). Catalysed by imidazoleglycerol-phosphate dehydratase / histidinol-phosphatase: BJI69_13965; histidinol-phosphatase: BJI69_02895, BJI69_15395.
9) L-Histidinol <=> L-Histidinal. L-Histidinol + NAD+ <=> L-Histidinal + NADH + H+ (R03012, EC 1.1.1.23). Catalysed by histidinol dehydrogenase: BJI69_13955.
10) L-Histidinal <=> L-Histidine. L-Histidinal + H2O + NAD+ <=> L-Histidine + NADH + H+ (R01163, EC 1.1.1.23). Catalysed by histidinol dehydrogenase: BJI69_13955.

## Reaction sequence 3
1) GTP <=> 2,5-Diamino-6-(5-phospho-D-ribosylamino)pyrimidin-4(3H)-one. GTP + 4 H2O <=> Formate + 2,5-Diamino-6-(5-phospho-D-ribosylamino)pyrimidin-4(3H)-one + 2 Orthophosphate (R00425, EC 3.5.4.25). Catalysed by 3,4-dihydroxy 2-butanone 4-phosphate synthase / GTP cyclohydrolase II: BJI69_02950.
2) 2,5-Diamino-6-(5-phospho-D-ribosylamino)pyrimidin-4(3H)-one <=> 5-Amino-6-(5'-phosphoribosylamino)uracil. 2,5-Diamino-6-(5-phospho-D-ribosylamino)pyrimidin-4(3H)-one + H2O <=> 5-Amino-6-(5'-phosphoribosylamino)uracil + Ammonia (R03459, EC 3.5.4.26). Catalysed by diaminohydroxyphosphoribosylaminopyrimidine deaminase / 5-amino-6-(5-phosphoribosylamino)uracil reductase: BJI69_02965.
3) 5-Amino-6-(5'-phosphoribosylamino)uracil <=> 5-Amino-6-(5'-phospho-D-ribitylamino)uracil. 5-Amino-6-(5'-phospho-D-ribitylamino)uracil + NADP+ <=> 5-Amino-6-(5'-phosphoribosylamino)uracil + NADPH + H+ (R03458, EC 1.1.1.193). Catalysed by diaminohydroxyphosphoribosylaminopyrimidine deaminase / 5-amino-6-(5-phosphoribosylamino)uracil reductase: BJI69_02965.
4) 5-Amino-6-(5'-phospho-D-ribitylamino)uracil <=> 5-Amino-6-(1-D-ribitylamino)uracil. 5-Amino-6-(5'-phospho-D-ribitylamino)uracil + H2O <=> 5-Amino-6-(1-D-ribitylamino)uracil + Orthophosphate (R07280, EC 3.1.3.104). Catalysed by FMN hydrolase / 5-amino-6-(5-phospho-D-ribitylamino)uracil phosphatase: BJI69_10330.
5) New starting compound: D-Ribulose 5-phosphate <=> L-3,4-Dihydroxybutan-2-one 4-phosphate. D-Ribulose 5-phosphate <=> L-3,4-Dihydroxybutan-2-one 4-phosphate + Formate (R07281, EC 4.1.99.12). Catalysed by 3,4-dihydroxy 2-butanone 4-phosphate synthase / GTP cyclohydrolase II: BJI69_02950.
6) 5-Amino-6-(1-D-ribitylamino)uracil + L-3,4-Dihydroxybutan-2-one 4-phosphate <=> 6,7-Dimethyl-8-(D-ribityl)lumazine. 5-Amino-6-(1-D-ribitylamino)uracil + L-3,4-Dihydroxybutan-2-one 4-phosphate <=> 6,7-Dimethyl-8-(D-ribityl)lumazine + 2 H2O + Orthophosphate (R04457, EC 2.5.1.78). Catalysed by 6,7-dimethyl-8-ribityllumazine synthase: BJI69_02940.
7) 6,7-Dimethyl-8-(D-ribityl)lumazine <=> Riboflavin. 2 6,7-Dimethyl-8-(D-ribityl)lumazine <=> Riboflavin + 5-Amino-6-(1-D-ribitylamino)uracil (R00066, EC 2.5.1.9). Catalysed by riboflavin synthase: BJI69_02955.
8) Riboflavin <=> FMN. ATP + Riboflavin <=> ADP + FMN (R00549, EC 2.7.1.26). Catalysed by riboflavin kinase / FMN adenylyltransferase: BJI69_01460.
9) FMN <=> FAD. ATP + FMN <=> Diphosphate + FAD (R00161, EC 2.7.7.2). Catalysed by riboflavin kinase / FMN adenylyltransferase: BJI69_01460.

## Reaction sequence 4
1) L-Glutamate <=> L-Glutamyl-tRNA(Glu). tRNA(Glu) + L-Glutamate + ATP <=> L-Glutamyl-tRNA(Glu) + Diphosphate + AMP (R05578, EC 6.1.1.17). Catalysed by glutamyl-tRNA synthetase: BJI69_15470.
2) L-Glutamyl-tRNA(Glu) <=> (S)-4-Amino-5-oxopentanoate. L-Glutamyl-tRNA(Glu) + NADPH + H+ <=> (S)-4-Amino-5-oxopentanoate + tRNA(Glu) + NADP+ (R04109, EC 1.2.1.70). Catalysed by glutamyl-tRNA reductase: BJI69_11900.
3) (S)-4-Amino-5-oxopentanoate <=> 5-Aminolevulinate. 5-Aminolevulinate <=> (S)-4-Amino-5-oxopentanoate (R02272, EC 5.4.3.8). Catalysed by glutamate-1-semialdehyde 2,1-aminomutase: BJI69_10060.
4) 5-Aminolevulinate <=> Porphobilinogen. 2 5-Aminolevulinate <=> Porphobilinogen + 2 H2O (R00036, EC 4.2.1.24). Catalysed by porphobilinogen synthase: BJI69_05360.
5) Porphobilinogen <=> Hydroxymethylbilane. 4 Porphobilinogen + H2O <=> Hydroxymethylbilane + 4 Ammonia (R00084, EC 2.5.1.61). Catalysed by hydroxymethylbilane synthase: BJI69_07620.
6) Hydroxymethylbilane <=> Uroporphyrinogen III. Hydroxymethylbilane <=> Uroporphyrinogen III + H2O (R03165, EC 4.2.1.75). Catalysed by uroporphyrinogen-III synthase: BJI69_04625.
7) Uroporphyrinogen III <=> Coproporphyrinogen III. Uroporphyrinogen III <=> Coproporphyrinogen III + 4 CO2 (R03197, EC 4.1.1.37). Catalysed by uroporphyrinogen decarboxylase: BJI69_12765.
8) Coproporphyrinogen III <=> Protoporphyrinogen IX. Coproporphyrinogen III + Oxygen <=> Protoporphyrinogen IX + 2 CO2 + 2 H2O (R03220, EC 1.3.3.3). Catalysed by coproporphyrinogen III oxidase: BJI69_05745.
9) Protoporphyrinogen IX => Protoporphyrin. Protoporphyrinogen IX + 3 Acceptor <=> Protoporphyrin + 3 Reduced acceptor (R12605, EC 1.3.99.-). Catalysed by protoporphyrinogen IX oxidase: BJI69_13255.
10) Protoporphyrin <=> Heme. Protoporphyrin + Fe2+ <=> Heme + 2 H+ (R00310, EC 4.98.1.1). Catalysed by protoporphyrin/coproporphyrin ferrochelatase: BJI69_09505, BJI69_15350.

## Reaction sequence 5
1) Phosphoenolpyruvate + D-Erythrose 4-phosphate <=> 2-Dehydro-3-deoxy-D-arabino-heptonate 7-phosphate. Phosphoenolpyruvate + D-Erythrose 4-phosphate + H2O <=> 2-Dehydro-3-deoxy-D-arabino-heptonate 7-phosphate + Orthophosphate (R01826, EC 2.5.1.54). Catalysed by 3-deoxy-7-phosphoheptulonate synthase: BJI69_12205.
2) 2-Dehydro-3-deoxy-D-arabino-heptonate 7-phosphate <=> 3-Dehydroquinate. 2-Dehydro-3-deoxy-D-arabino-heptonate 7-phosphate <=> 3-Dehydroquinate + Orthophosphate (R03083, EC 4.2.3.4). Catalysed by 3-dehydroquinate synthase: BJI69_12775.
3) 3-Dehydroquinate <=> 3-Dehydroshikimate. 3-Dehydroquinate <=> 3-Dehydroshikimate + H2O (R03084, EC 4.2.1.10). Catalysed by 3-dehydroquinate dehydratase II: BJI69_04535.
4) 3-Dehydroshikimate <=> Shikimate. Shikimate + NADP+ <=> 3-Dehydroshikimate + NADPH + H+ (R02413, EC 1.1.1.25). Catalysed by shikimate dehydrogenase: BJI69_07425.
5) Shikimate <=> Shikimate 3-phosphate. ATP + Shikimate <=> ADP + Shikimate 3-phosphate (R02412, EC 2.7.1.71). Catalysed by shikimate kinase: aroK (BJI69_12780).
6) Shikimate 3-phosphate <=> 5-O-(1-Carboxyvinyl)-3-phosphoshikimate. Phosphoenolpyruvate + Shikimate 3-phosphate <=> Orthophosphate + 5-O-(1-Carboxyvinyl)-3-phosphoshikimate (R03460, EC 2.5.1.19). Catalysed by 3-phosphoshikimate 1-carboxyvinyltransferase: BJI69_14095.
7) 5-O-(1-Carboxyvinyl)-3-phosphoshikimate <=> Chorismate. 5-O-(1-Carboxyvinyl)-3-phosphoshikimate <=> Chorismate + Orthophosphate (R01714, EC 4.2.3.5). Catalysed by chorismate synthase: BJI69_15410.

## Reaction sequence 6
1) Chorismate <=> Anthranilate. Chorismate + Ammonia <=> Anthranilate + Pyruvate + H2O (R00985, EC 4.1.3.27). Catalysed by anthranilate synthase component I: BJI69_10280; anthranilate synthase component II: BJI69_04875. Alternatively: Chorismate + L-Glutamine <=> Anthranilate + Pyruvate + L-Glutamate (R00986, EC 4.1.3.27). Catalysed by anthranilate synthase component I: BJI69_10280; anthranilate synthase component II: BJI69_04875.
2) Anthranilate <=> N-(5-Phospho-D-ribosyl)anthranilate. N-(5-Phospho-D-ribosyl)anthranilate + Diphosphate <=> Anthranilate + 5-Phospho-alpha-D-ribose 1-diphosphate (R01073, EC 2.4.2.18). Catalysed by anthranilate phosphoribosyltransferase: BJI69_04870.
3) N-(5-Phospho-D-ribosyl)anthranilate <=> 1-(2-Carboxyphenylamino)-1-deoxy-D-ribulose 5-phosphate (R03509, EC 5.3.1.24). Catalysed by phosphoribosylanthranilate isomerase: BJI69_15440.
4) 1-(2-Carboxyphenylamino)-1-deoxy-D-ribulose 5-phosphate <=> Indoleglycerol phosphate. 1-(2-Carboxyphenylamino)-1-deoxy-D-ribulose 5-phosphate <=> Indoleglycerol phosphate + CO2 + H2O (R03508, EC 4.1.1.48). Catalysed by indole-3-glycerol phosphate synthase: trpC (BJI69_04865).
5) Indoleglycerol phosphate <=> L-Tryptophan. L-Serine + Indoleglycerol phosphate <=> L-Tryptophan + D-Glyceraldehyde 3-phosphate + H2O (R02722, EC 4.2.1.20). Catalysed by tryptophan synthase alpha chain: BJI69_15450; tryptophan synthase beta chain: BJI69_15445.

## Reaction sequence 7
1) Acetyl-CoA + Oxaloacetate <=> Citrate. Citrate + CoA <=> Acetyl-CoA + H2O + Oxaloacetate (R00351, EC 2.3.3.1, 2.3.3.5). Catalysed by citrate synthase: BJI69_04480; 2-methylcitrate synthase: BJI69_12305.
2) Citrate <=> cis-Aconitate. Citrate <=> cis-Aconitate + H2O (R01325, EC 4.2.1.3). Catalysed by aconitate hydratase: BJI69_14030.
3) cis-Aconitate <=> Isocitrate. Isocitrate <=> cis-Aconitate + H2O (R01900, EC 4.2.1.3). Catalysed by aconitate hydratase: BJI69_14030.
4) Isocitrate <=> Glyoxylate. Isocitrate <=> Succinate + Glyoxylate (R00479, EC 4.1.3.1). Catalysed by isocitrate/methylisocitrate lyase: BJI69_05690.
5) Acetyl-CoA + Glyoxylate <=> (S)-Malate. (S)-Malate + CoA <=> Acetyl-CoA + H2O + Glyoxylate (R00472, EC 2.3.3.9). Catalysed by malate synthase: BJI69_05685.
6) (S)-Malate <=> Oxaloacetate. (S)-Malate + NAD+ <=> Oxaloacetate + NADH + H+ (R00342, EC 1.1.1.37). Catalysed by malate dehydrogenase: BJI69_15735.

## Reaction sequence 8
1) L-Aspartate <=> 4-Phospho-L-aspartate. ATP + L-Aspartate <=> ADP + 4-Phospho-L-aspartate (R00480, EC 2.7.2.4). Catalysed by bifunctional diaminopimelate decarboxylase / aspartate kinase: BJI69_02835.
2) 4-Phospho-L-aspartate <=> L-Aspartate 4-semialdehyde. L-Aspartate 4-semialdehyde + Orthophosphate + NADP+ <=> 4-Phospho-L-aspartate + NADPH + H+ (R02291, EC 1.2.1.11). Catalysed by aspartate-semialdehyde dehydrogenase: BJI69_15420.
3) L-Aspartate 4-semialdehyde <=> L-Homoserine. L-Homoserine + NAD+ <=> L-Aspartate 4-semialdehyde + NADH + H+ (R01773, EC 1.1.1.3). Catalysed by homoserine dehydrogenase: BJI69_02560, BJI69_08805. Alternatively: L-Homoserine + NADP+ <=> L-Aspartate 4-semialdehyde + NADPH + H+ (R01775, EC 1.1.1.3). Catalysed by homoserine dehydrogenase: BJI69_02560, BJI69_08805.
4) L-Homoserine <=> O-Phospho-L-homoserine. ATP + L-Homoserine <=> ADP + O-Phospho-L-homoserine (R01771, EC 2.7.1.39). Catalysed by homoserine kinase: BJI69_08800.
5) O-Phospho-L-homoserine <=> L-Threonine. O-Phospho-L-homoserine + H2O <=> L-Threonine + Orthophosphate (R01466, EC 4.2.3.1). Catalysed by threonine synthase: BJI69_08795.

## Reaction sequence 9
1) L-Valine <=> 3-Methyl-2-oxobutanoic acid. Reaction R01214 (BJI69_04170, BJI69_08785), as in step 5 of reaction sequence 1.
2) 3-Methyl-2-oxobutanoic acid <=> 2-Dehydropantoate. 5,10-Methylenetetrahydrofolate + 3-Methyl-2-oxobutanoic acid + H2O <=> Tetrahydrofolate + 2-Dehydropantoate (R01226, EC 2.1.2.11). Catalysed by 3-methyl-2-oxobutanoate hydroxymethyltransferase: BJI69_00235.
3) 2-Dehydropantoate <=> (R)-Pantoate. (R)-Pantoate + NADP+ <=> 2-Dehydropantoate + NADPH + H+ (R02472, EC 1.1.1.169). Catalysed by 2-dehydropantoate 2-reductase: BJI69_00135.
4) New starting compound: L-Aspartate <=> beta-Alanine. L-Aspartate <=> beta-Alanine + CO2 (R00489, EC 4.1.1.11). Catalysed by aspartate 1-decarboxylase: BJI69_00225.
5) (R)-Pantoate + beta-Alanine <=> Pantothenate. ATP + (R)-Pantoate + beta-Alanine <=> AMP + Diphosphate + Pantothenate (R02473, EC 6.3.2.1). Catalysed by pantoate--beta-alanine ligase: BJI69_00230.

## Reaction sequence 10
1) D-Glucose 1-phosphate <=> dTDP-glucose. dTTP + D-Glucose 1-phosphate <=> Diphosphate + dTDP-glucose (R02328, EC 2.7.7.24). Catalysed by glucose-1-phosphate thymidylyltransferase: BJI69_11310.
2) dTDP-glucose <=> dTDP-4-oxo-6-deoxy-D-glucose. dTDP-glucose <=> dTDP-4-oxo-6-deoxy-D-glucose + H2O (R06513, EC 4.2.1.46). Catalysed by dTDP-glucose 4,6-dehydratase: BJI69_11315.
3) dTDP-4-oxo-6-deoxy-D-glucose <=> dTDP-4-dehydro-beta-L-rhamnose (R06514, EC 5.1.3.13). Catalysed by dTDP-4-dehydrorhamnose 3,5-epimerase: BJI69_11305.
4) dTDP-4-dehydro-beta-L-rhamnose <=> dTDP-L-rhamnose. dTDP-L-rhamnose + NADP+ <=> dTDP-4-dehydro-beta-L-rhamnose + NADPH + H+ (R02777, EC 1.1.1.133). Catalysed by dTDP-4-dehydrorhamnose reductase: BJI69_11300.

## Reaction sequence 11
1) Chorismate <=> Prephenate (R01715, EC 5.4.99.5). Catalysed by chorismate mutase / prephenate dehydratase: BJI69_14085.
2) Prephenate <=> Phenylpyruvate. Prephenate <=> Phenylpyruvate + H2O + CO2 (R01373, EC 4.2.1.51). Catalysed by chorismate mutase / prephenate dehydratase: BJI69_14085.
3) Phenylpyruvate <=> L-Phenylalanine. L-Phenylalanine + 2-Oxoglutarate <=> Phenylpyruvate + L-Glutamate (R00694, EC 2.6.1.1, 2.6.1.57, 2.6.1.9). Catalysed by aspartate aminotransferase: BJI69_15730; histidinol-phosphate aminotransferase: BJI69_13960, BJI69_14090; aromatic-amino-acid transaminase: BJI69_05545.

## Reaction sequence 12 (genes listed for only part of it)
1) Chorismate <=> 4-Hydroxybenzoate. 4-Hydroxybenzoate + Pyruvate <=> Chorismate (R01302, EC 4.1.3.40). Catalysed by chorismate lyase / 3-hydroxybenzoate synthase: BJI69_05805.
2) 4-Hydroxybenzoate + all-trans-Polyprenyl diphosphate <=> 4-Hydroxy-3-polyprenylbenzoate. all-trans-Polyprenyl diphosphate + 4-Hydroxybenzoate <=> 4-Hydroxy-3-polyprenylbenzoate + Diphosphate (R05000, EC 2.5.1.39). Catalysed by 4-hydroxybenzoate polyprenyltransferase: BJI69_08715.
3) 4-Hydroxy-3-polyprenylbenzoate <=> 2-Polyprenylphenol. Reaction R04985. No gene is listed for this step.
4) 2-Polyprenylphenol <=> 2-Polyprenyl-6-hydroxyphenol. 2-Polyprenylphenol + NADPH + H+ + Oxygen <=> 2-Polyprenyl-6-hydroxyphenol + NADP+ + H2O (R08768, EC 1.14.13.240). Catalysed by 2-polyprenylphenol 6-hydroxylase: BJI69_03610.
5) 2-Polyprenyl-6-hydroxyphenol <=> 2-Polyprenyl-6-methoxyphenol. 2-Polyprenyl-6-hydroxyphenol + S-Adenosyl-L-methionine <=> 2-Polyprenyl-6-methoxyphenol + S-Adenosyl-L-homocysteine (R08769, EC 2.1.1.222). Catalysed by 2-polyprenyl-6-hydroxyphenyl methylase / 3-demethylubiquinone-9 3-methyltransferase: BJI69_00750.
6) 2-Polyprenyl-6-methoxyphenol <=> 2-Methoxy-6-all-trans-polyprenyl-1,4-benzoquinol. 2-Polyprenyl-6-methoxyphenol + Oxygen <=> 2-Methoxy-6-all-trans-polyprenyl-1,4-benzoquinol + H2O (R12658, EC 1.14.13.-). Catalysed by 2-octaprenyl-6-methoxyphenol hydroxylase: BJI69_03615.
7) 2-Methoxy-6-all-trans-polyprenyl-1,4-benzoquinol <=> 5-Methoxy-2-methyl-3-(all-trans-polyprenyl)benzene-1,4-diol. S-Adenosyl-L-methionine + 2-Methoxy-6-all-trans-polyprenyl-1,4-benzoquinol <=> S-Adenosyl-L-homocysteine + 5-Methoxy-2-methyl-3-(all-trans-polyprenyl)benzene-1,4-diol (R09737, EC 2.1.1.201). Catalysed by demethylmenaquinone methyltransferase / 2-methoxy-6-polyprenyl-1,4-benzoquinol methylase: BJI69_05520.
8) 5-Methoxy-2-methyl-3-(all-trans-polyprenyl)benzene-1,4-diol <=> 3-Demethylubiquinol. 5-Methoxy-2-methyl-3-(all-trans-polyprenyl)benzene-1,4-diol + Reduced acceptor + Oxygen <=> 3-Demethylubiquinol + Acceptor + H2O (R12067, EC 1.14.99.60). Catalysed by 3-demethoxyubiquinol 3-hydroxylase: BJI69_04830.
9) 3-Demethylubiquinol <=> Ubiquinol. S-Adenosyl-L-methionine + 3-Demethylubiquinol <=> S-Adenosyl-L-homocysteine + Ubiquinol (R12657, EC 2.1.1.64). Catalysed by 2-polyprenyl-6-hydroxyphenyl methylase / 3-demethylubiquinone-9 3-methyltransferase: BJI69_00750.

## Reaction sequence 13 (genes listed for only part of it)
1) D-Glyceraldehyde 3-phosphate + Pyruvate <=> 1-Deoxy-D-xylulose 5-phosphate. Pyruvate + D-Glyceraldehyde 3-phosphate <=> 1-Deoxy-D-xylulose 5-phosphate + CO2 (R05636, EC 2.2.1.7). Catalysed by 1-deoxy-D-xylulose-5-phosphate synthase: BJI69_03125.
2) 1-Deoxy-D-xylulose 5-phosphate <=> 2-C-Methyl-D-erythritol 4-phosphate. 2-C-Methyl-D-erythritol 4-phosphate + NADP+ <=> 1-Deoxy-D-xylulose 5-phosphate + NADPH + H+ (R05688, EC 1.1.1.267). Catalysed by 1-deoxy-D-xylulose-5-phosphate reductoisomerase: BJI69_02285.
3) 2-C-Methyl-D-erythritol 4-phosphate <=> 4-(Cytidine 5'-diphospho)-2-C-methyl-D-erythritol. 2-C-Methyl-D-erythritol 4-phosphate + CTP <=> 4-(Cytidine 5'-diphospho)-2-C-methyl-D-erythritol + Diphosphate (R05633, EC 2.7.7.60). Catalysed by 2-C-methyl-D-erythritol 4-phosphate cytidylyltransferase: BJI69_00180.
4) 4-(Cytidine 5'-diphospho)-2-C-methyl-D-erythritol <=> 2-Phospho-4-(cytidine 5'-diphospho)-2-C-methyl-D-erythritol. 4-(Cytidine 5'-diphospho)-2-C-methyl-D-erythritol + ATP <=> 2-Phospho-4-(cytidine 5'-diphospho)-2-C-methyl-D-erythritol + ADP (R05634, EC 2.7.1.148). Catalysed by 4-diphosphocytidyl-2-C-methyl-D-erythritol kinase: BJI69_11915.
5) 2-Phospho-4-(cytidine 5'-diphospho)-2-C-methyl-D-erythritol <=> 2-C-Methyl-D-erythritol 2,4-cyclodiphosphate. 2-Phospho-4-(cytidine 5'-diphospho)-2-C-methyl-D-erythritol <=> 2-C-Methyl-D-erythritol 2,4-cyclodiphosphate + CMP (R05637, EC 4.6.1.12). Catalysed by 2-C-methyl-D-erythritol 2,4-cyclodiphosphate synthase: BJI69_00175.
6) 2-C-Methyl-D-erythritol 2,4-cyclodiphosphate <=> 1-Hydroxy-2-methyl-2-butenyl 4-diphosphate. 2-C-Methyl-D-erythritol 2,4-cyclodiphosphate + 2 Reduced ferredoxin <=> 1-Hydroxy-2-methyl-2-butenyl 4-diphosphate + H2O + 2 Oxidized ferredoxin (R08689, EC 1.17.7.1). Catalysed by (E)-4-hydroxy-3-methylbut-2-enyl-diphosphate synthase: BJI69_16845. Alternatively: 1-Hydroxy-2-methyl-2-butenyl 4-diphosphate + H2O + Oxidized flavodoxin <=> 2-C-Methyl-D-erythritol 2,4-cyclodiphosphate + Reduced flavodoxin (R10859, EC 1.17.7.3). Catalysed by (E)-4-hydroxy-3-methylbut-2-enyl-diphosphate synthase: BJI69_16845.
7) 1-Hydroxy-2-methyl-2-butenyl 4-diphosphate <=> Isopentenyl diphosphate. 1-Hydroxy-2-methyl-2-butenyl 4-diphosphate + 2 Reduced ferredoxin + 2 H+ <=> Isopentenyl diphosphate + 2 Oxidized ferredoxin + H2O (R05884, EC 1.17.7.4). Catalysed by 4-hydroxy-3-methylbut-2-en-1-yl diphosphate reductase: BJI69_01445.
8) Isopentenyl diphosphate <=> Dimethylallyl diphosphate. Reaction R01123. No gene is listed for this step.

## Reaction sequence 14 (genes listed for only part of it)
1) L-Aspartate <=> 4-Phospho-L-aspartate. Reaction R00480 (BJI69_02835), as in step 1 of reaction sequence 8.
2) 4-Phospho-L-aspartate <=> L-Aspartate 4-semialdehyde. Reaction R02291 (BJI69_15420), as in step 2 of reaction sequence 8.
3) L-Aspartate 4-semialdehyde <=> (2S,4S)-4-Hydroxy-2,3,4,5-tetrahydrodipicolinate. L-Aspartate 4-semialdehyde + Pyruvate <=> (2S,4S)-4-Hydroxy-2,3,4,5-tetrahydrodipicolinate + H2O (R10147, EC 4.3.3.7). Catalysed by 4-hydroxy-tetrahydrodipicolinate synthase: BJI69_00265.
4) (2S,4S)-4-Hydroxy-2,3,4,5-tetrahydrodipicolinate <=> 2,3,4,5-Tetrahydrodipicolinate. 2,3,4,5-Tetrahydrodipicolinate + NAD+ + H2O <=> (2S,4S)-4-Hydroxy-2,3,4,5-tetrahydrodipicolinate + NADH + H+ (R04198, EC 1.17.1.8). Catalysed by 4-hydroxy-tetrahydrodipicolinate reductase: BJI69_20680. Alternatively: 2,3,4,5-Tetrahydrodipicolinate + NADP+ + H2O <=> (2S,4S)-4-Hydroxy-2,3,4,5-tetrahydrodipicolinate + NADPH + H+ (R04199, EC 1.17.1.8). Catalysed by 4-hydroxy-tetrahydrodipicolinate reductase: BJI69_20680.
5) 2,3,4,5-Tetrahydrodipicolinate <=> LL-2,6-Diaminoheptanedioate. Reaction R07613. No gene is listed for this step.
6) LL-2,6-Diaminoheptanedioate <=> meso-2,6-Diaminoheptanedioate (R02735, EC 5.1.1.7). Catalysed by diaminopimelate epimerase: BJI69_07395.
7) meso-2,6-Diaminoheptanedioate <=> L-Lysine. meso-2,6-Diaminoheptanedioate <=> L-Lysine + CO2 (R00451, EC 4.1.1.20). Catalysed by bifunctional diaminopimelate decarboxylase / aspartate kinase: BJI69_02835.

## Reaction sequence 15
1) Ammonia <=> L-Glutamine. ATP + L-Glutamate + Ammonia <=> ADP + Orthophosphate + L-Glutamine (R00253, EC 6.3.1.2). Catalysed by glutamine synthetase: BJI69_06570.
2) L-Glutamine <=> Carbamoyl phosphate. 2 ATP + L-Glutamine + HCO3- + H2O <=> 2 ADP + Orthophosphate + L-Glutamate + Carbamoyl phosphate (R00575, EC 6.3.5.5). Catalysed by carbamoyl-phosphate synthase large subunit: BJI69_20660; carbamoyl-phosphate synthase small subunit: BJI69_20665.

Name of this pathway: Biosynthesis of secondary metabolites - Luteibacter rhizovicinus DSM 16549
KEGG pathway lrz01110
Class: Pathway map
